biotin biosynthesis I in Intestinibacter bartlettii DSM 16795
Subsystem of . (ModelSEED/MicrobiomeNotebooks), a genome-scale metabolic model of Intestinibacter bartlettii DSM 16795. It holds 6 reactions and 4 genes.
The model file names no subsystems; reactions are grouped by the subsystem or pathway that their identifiers have in BiGG, VMH, KEGG or MetaCyc, so a group may be only a fragment of its pathway.

1. 3-oxo-glutaryl-[acp] methyl ester synthase
   Malonyl-acyl-carrierprotein- + Malonyl-acp-methyl-ester <=> CO2 + ACP + 3-Ketoglutaryl-ACP-methyl-ester  (cytosol)
   Genes: ABMLLK_10410

2. 3-oxo-glutaryl-[acp] methyl ester reductase, EC 1.1.1.100
   NADPH + H+ + 3-Ketoglutaryl-ACP-methyl-ester <=> NADP + 3-Hydroxyglutaryl-ACP-methyl-ester  (cytosol)
   Genes: ABMLLK_10415

3. RXN-11477, EC 4.2.1.59
   3-Hydroxyglutaryl-ACP-methyl-ester => H2O + Enoylglutaryl-ACP-methyl-esters  (cytosol)
   Genes: ABMLLK_10400

4. 3-oxo-pimeloyl-[acp] methyl ester reductase, EC 1.1.1.100
   NADPH + H+ + 3-Ketopimeloyl-ACP-methyl-esters <=> NADP + 3-hydroxypimeloyl-ACP-methyl-esters  (cytosol)
   Genes: ABMLLK_10415 or ABMLLK_10415

5. RXN-11481, EC 4.2.1.59
   3-hydroxypimeloyl-ACP-methyl-esters => H2O + Enoylpimeloyl-ACP-methyl-esters  (cytosol)
   Genes: ABMLLK_10400

6. RXN-11482, EC 1.3.1.10
   NADPH + H+ + Enoylpimeloyl-ACP-methyl-esters <=> NADP + O-[S-(6-methoxycarbonylhexanoyl)pantetheine-4'-phosphoryl]-L-serine(1-) residue  (cytosol)
   Genes: ABMLLK_10425